Organism: Bos taurus
Category: Metabolic

Summary
A triglyceride (TG, triacylglycerol, TAG, or triacylglyceride) is an ester derived from glycerol and three fatty acids. Triglycerides are the main constituents of body fat in humans and other animals, as well as vegetable fat. They are also present in the blood to enable the bidirectional transference of adipose fat and blood glucose from the liver, and are a major component of human skin oils (Wikipedia). De novo biosynthesis of triglycerides is also known as the phosphatidic acid pathway, and it is mainly associated with the liver and adipose tissue. All membrane-localized enzymes are coloured dark green in the image. First, dihydroxyacetone phosphate (or glycerone phosphate) from glycolysis is used by the cytosolic enzyme glycerol-3-phosphate dehydrogenase [NAD(+)] to synthesize sn-glycerol 3-phosphate. Second, the mitochondrial outer membrane enzyme glycerol-3-phosphate acyltransferase esterifies an acyl-group to the sn-1 position of sn-glycerol 3-phosphate to form 1-acyl-sn-glycerol 3-phosphate (lysophosphatidic acid or LPA). The next three steps are localized to the endoplasmic reticulum membrane. The enzyme 1-acyl-sn-glycerol-3-phosphate acyltransferase converts LPA into phosphatidic acid (1,2-diacyl-sn-glycerol 3-phosphate) by esterifying an acyl-group to the sn-2 position of the glycerol backbone. Next, magnesium-dependent phosphatidate phosphatase catalyzes the conversion of phosphatidic acid into diacylglycerol. Last, the enzyme diacylglycerol O-acyltransferase synthesizes triacylglycerol from diacylglycerol and a fatty acyl-CoA.

Steps
1. NADH + Dihydroxyacetone phosphate + Hydrogen Ion => NAD + Glycerol 3-phosphate; catalyst: Glycerol-3-phosphate dehydrogenase [NAD(+)], cytoplasmic (GPD1)
2. Anteisopentacosanoyl-CoA + Glycerol 3-phosphate => Coenzyme A + LPA(a-25:0/0:0); catalyst: Dihydroxyacetone phosphate acyltransferase (GNPAT)
3. Transport: LPA(a-25:0/0:0) [Mitochondrial Outer Membrane] => LPA(a-25:0/0:0) [Endoplasmic Reticulum Membrane]
4. LPA(a-25:0/0:0) + Pentadecanoyl-CoA => Coenzyme A + PA(a-25:0/15:0); catalyst: 1-acyl-sn-glycerol-3-phosphate acyltransferase alpha (AGPAT1)
5. PA(a-25:0/15:0) + Water => DG(a-25:0/15:0/0:0) + Phosphate; catalyst: Lipin 1 (LPIN1)
6. DG(a-25:0/15:0/0:0) + Isotetradecanoyl-CoA => Coenzyme A + TG(a-25:0/15:0/i-14:0); catalyst: Diacylglycerol O-acyltransferase 1 (DGAT1)

Linked pathways
Glycolysis via Dihydroxyacetone phosphate

Proteins
Glycerol-3-phosphate dehydrogenase [NAD(+)], cytoplasmic (GPD1, Q5EA88); Dihydroxyacetone phosphate acyltransferase (GNPAT, A4IF87); Lipin 1 (LPIN1, E1BPE8); Diacylglycerol O-acyltransferase 1 (DGAT1, Q8MK44); 1-acyl-sn-glycerol-3-phosphate acyltransferase alpha (AGPAT1, Q95JH2)

Metabolites
Anteisopentacosanoyl-CoA; Coenzyme A; DG(a-25:0/15:0/0:0); Dihydroxyacetone phosphate; Glycerol 3-phosphate; Hydrogen Ion; Isotetradecanoyl-CoA; LPA(a-25:0/0:0); NAD; NADH; PA(a-25:0/15:0); Pentadecanoyl-CoA; Phosphate; TG(a-25:0/15:0/i-14:0); Water

Pathway: De Novo Triacylglycerol Biosynthesis TG(a-25:0/15:0/i-14:0) (SMP0110739, PW111782)